SRR9220139.asm1 (Gibbons-Lab/2021_microbiome_course_data): Nitrogen metabolism
Organism: an organism or community that the file does not name
26 reactions and 31 genes.
The model file names no subsystems; reactions are grouped by the subsystem or pathway that their identifiers have in BiGG, VMH, KEGG or MetaCyc, so a group may be only a fragment of its pathway.

reaction | equation | compartment | EC | gene rule | PMID
42A12BOOXpp: 4-(2-Aminoethyl)-1,2-benzenediol:oxygen oxidoreductase(deaminating)(flavin-containing) | Dopamine + H2O + O2 → 3,4-Dihydroxyphenylacetaldehyde + Hydrogen peroxide + Ammonium | periplasm | 1.4.3.21, 1.4.3.4, 1.4.9.2, 1.4.99.4 | - | -
ALLTN: Allantoinase | Allantoin + H2O → Allantoate + H+ | cytosol | 3.5.2.5 | k141_210_3 | -
ALLTAMH2: Allantoate amidinohydrolase | Allantoate + H2O + 2 H+ → CO2 + Ammonium + S-ureidoglycine | cytosol | - | k141_121_17 | -
UGCIAMH: Ureidoglycine aminohydrolase | H2O + S-ureidoglycine → Ammonium + (-)-Ureidoglycolate | cytosol | - | k141_121_18 | -
UGLYCH: Ureidoglycolate hydrolase | H2O + 2 H+ + (-)-Ureidoglycolate → CO2 + Glyoxylate + 2 Ammonium | cytosol | 3.5.1.116, 3.5.3.19 | k141_210_9 | -
CBMKr: Carbamate kinase | ATP + CO2 + Ammonium ⇌ ADP + Carbamoyl phosphate + 2 H+ | cytosol | 2.7.2.2 | k141_115_65 or k141_121_12 | -
CYNTAH: Cyanate aminohydrolase | Cyanate + 3 H+ + Bicarbonate → 2 CO2 + Ammonium | cytosol | 4.2.1.104 | - | -
H2CO3D: Carboxylic acid dissociation | CO2 + H2O ⇌ Carbonic acid | cytosol | - | k141_237_11 | -
NHFRBO: NADH:flavorubredoxin oxidoreductase | H+ + NADH + 2 Nitric oxide → H2O + Nitrous oxide + NAD+ | cytosol | 1.7.1.14 | k141_48_49 and k141_48_50 | -
NO3R1bpp: Nitrate reductase (Ubiquinol-8) | Nitrate [periplasm] + Ubiquinol-8 [cytosol] → H2O [periplasm] + Nitrite [periplasm] + Ubiquinone-8 [cytosol] | several | - | (k141_153_12 and k141_153_13 and k141_153_16) or (k141_153_12 and k141_153_13 and k141_153_14 and k141_153_15 and k141_153_16) | -
NTRIR3pp: Nitrite Reductase (Ubiquinole-8, periplasm) | 2 H+ [periplasm] + Nitrite [periplasm] + 3 Ubiquinol-8 [cytosol] → 2 H2O [periplasm] + Ammonium [periplasm] + 3 Ubiquinone-8 [cytosol] | several | - | (k141_57_131 and k141_57_132 and k141_57_134) or (k141_57_131 and k141_57_132 and k141_57_133 and k141_57_134) | -
NTRIR4pp: Nitrite Reductase (Menaquinole-8, periplasm) | 2 H+ [periplasm] + 3 Menaquinol 8 [cytosol] + Nitrite [periplasm] → 2 H2O [periplasm] + 3 Menaquinone 8 [cytosol] + Ammonium [periplasm] | several | - | (k141_57_131 and k141_57_132 and k141_57_134) or (k141_57_131 and k141_57_132 and k141_57_133 and k141_57_134) | -
NO3R2bpp: Nitrate reductase (Menaquinol-8) (periplasm) | Menaquinol 8 [cytosol] + Nitrate [periplasm] → H2O [periplasm] + Menaquinone 8 [cytosol] + Nitrite [periplasm] | several | 1.7.99.4 | (k141_153_12 and k141_153_13 and k141_153_16) or (k141_153_12 and k141_153_13 and k141_153_16 and k141_153_17) | -
NODOx: Nitric oxide dioxygenase | NADH + 2 Nitric oxide + 2 O2 → H+ + NAD+ + 2 Nitrate | cytosol | 1.14.12.17 | k141_264_33 | -
NAR_syn: Ferredoxin-nitrate reductase | 2 Reduced ferredoxin + 2 H+ + Nitrate → 2 Oxidized ferredoxin + H2O + Nitrite | cytosol | 1.7.7.2 | k141_129_4 | -
NTRIR2y: Nitrite Reductase (NADPH) | 5 H+ + 3 NADPH + Nitrite → 2 H2O + 3 NADP+ + Ammonium | cytosol | 1.7.1.4 | k141_218_28 | -
NTRIRx: Nitrite reductase (NADH) | 4 H+ + 3 NADH + Nitrite → H2O + 3 NAD+ + Ammonium hydroxide | cytosol | - | k141_218_28 | -
NTRIRy: Nitrite reductase (NADPH) | 4 H+ + 3 NADPH + Nitrite → H2O + 3 NADP+ + Ammonium hydroxide | cytosol | 1.7.1.4 | k141_218_28 | -
NITR: Nitrate reductase (NADH) | H+ + NADH + Nitrate → H2O + NAD+ + Nitrite | cytosol | 1.7.1.1, 1.7.1.2 | k141_125_24 or k141_48_111 | -
NO3R3pp: Nitrate reductase (Cytochrome c) periplasmic | 2 Ferrocytochrome C [cytosol] + 4 H+ [cytosol] + Nitrate [cytosol] → 2 Ferricytochrome c [cytosol] + H2O [cytosol] + 2 H+ [periplasm] + Nitrite [cytosol] | several | - | (k141_89_10 and k141_89_11) or (k141_89_10 and k141_89_11 and k141_89_13) | -
NODOy: Nitric oxide dioxygenase | NADPH + 2 Nitric oxide + 2 O2 → H+ + NADP+ + 2 Nitrate | cytosol | 1.14.12.17 | k141_264_33 | -
TYROXDApp: Tyramine:oxygen oxidoreductase(deaminating)(flavin-containing) (periplasm) | H2O + O2 + Tyramine → 4-Hydroxyphenylacetaldehyde + Hydrogen peroxide + Ammonium | periplasm | 1.4.3.21, 1.4.3.22, 1.4.3.4, 1.4.9.2, 1.4.99.4 | - | -
UREASE: Urea carboxylase | ATP + Bicarbonate + Urea ⇌ ADP + Allophanate + H+ + Phosphate | cytosol | 6.3.4.6 | k141_246_57 | -
ALPHNH: Allophanate hydrolase | Allophanate + H2O + 3 H+ → 2 CO2 + 2 Ammonium | cytosol | 3.5.1.54 | k141_246_56 or k141_246_57 or (k141_246_56 and k141_246_57) | -
GDH1: Glutamate dehydrogenase (NAD) | L-Glutamate + H2O + NAD+ ⇌ 2-Oxoglutarate + 2 H+ + NADH + Ammonia | cytosol | 1.4.1.2, 1.4.1.3, 1.4.1.4 | k141_118_70 | -
GLMS_syn: L-glutamate ferredoxin oxidoreductase | 2-Oxoglutarate + 2 Reduced ferredoxin + L-Glutamine + 2 H+ → 2 Oxidized ferredoxin + 2 L-Glutamate | cytosol | 1.4.7.1 | k141_88_11 | -